KBase model GCF_001586255.1: Terpenoid backbone biosynthesis
Organism: Zhongshania aliphaticivorans
12 reactions and 8 genes.
The model file names no subsystems; reactions are grouped by the subsystem or pathway that their identifiers have in BiGG, VMH, KEGG or MetaCyc, so a group may be only a fragment of its pathway.

- NADPH + H+ + 1-Hydroxy-2-methyl-2-butenyl 4-diphosphate → H2O + NADP + DMAPP in the cytosol. dimethyallyl diphosphate:NADP+ oxidoreductase (EC 1.17.1.2), encoded by ispH. KEGG R07219.
- Isopentenyldiphosphate + DMAPP → PPi + H+ + Geranyldiphosphate in the cytosol. Dimethylallyl-diphosphate:isopentenyl-diphosphate (EC 2.5.1.1), encoded by AZF00_RS02325 and AZF00_RS16695. KEGG R01658.
- Isopentenyldiphosphate + Geranyldiphosphate → PPi + H+ + Farnesyldiphosphate in the cytosol. Geranyl-diphosphate:isopentenyl-diphosphate geranyltrans-transferase (EC 2.5.1.10), encoded by AZF00_RS02325 and AZF00_RS16695. KEGG R02003.
- Isopentenyldiphosphate + Farnesyldiphosphate → PPi + H+ + Geranylgeranyl diphosphate in the cytosol. trans,trans-Farnesyl-diphosphate:isopentenyl-diphosphate farnesyltranstransferase (EC 2.5.1.29), encoded by AZF00_RS02325. KEGG R02061.
- 8 Isopentenyldiphosphate + Farnesyldiphosphate ⇌ 8 PPi + 8 H+ + Bactoprenyl diphosphate in the cytosol. Undecaprenyl diphosphate synthase (EC 2.5.1.31), encoded by uppS.
- NADP + 2-C-methyl-D-erythritol4-phosphate ⇌ NADPH + H+ + 1-deoxy-D-xylulose5-phosphate in the cytosol. 1-Deoxy-D-xylulose-5-phosphate isomeroreductase (EC 1.1.1.267), encoded by ispC. KEGG R05688.
- NADH + H+ + 1-Hydroxy-2-methyl-2-butenyl 4-diphosphate → H2O + NAD + DMAPP in the cytosol. 1-hydroxy-2-methyl-2-(E)-butenyl 4-diphosphate reductase (dmpp) (EC 1.17.1.2), encoded by ispH. KEGG R08210.
- NADH + H+ + 1-Hydroxy-2-methyl-2-butenyl 4-diphosphate → H2O + NAD + Isopentenyldiphosphate in the cytosol. isopentenyl-diphosphate:NAD+ oxidoreductase (EC 1.17.1.2), encoded by ispH. KEGG R08209.
- CTP + 2-C-methyl-D-erythritol4-phosphate ⇌ PPi + 4--cytidine5-diphospho-2-C-methyl-D-erythritol in the cytosol. CTP: 2-C-Methyl-D-erythritol 4-phosphate cytidylyltransferase (EC 2.7.7.60), encoded by ispD. KEGG R05633.
- ATP + 4--cytidine5-diphospho-2-C-methyl-D-erythritol ⇌ ADP + H+ + 2-phospho-4--cytidine5-diphospho-2-C-methyl-D-erythritol in the cytosol. ATP:4-(Cytidine 5'-diphospho)-2-C-methyl-D-erythritol 2-phosphotransferase (EC 2.7.1.148), encoded by ispE. KEGG R05634.
- 2-phospho-4--cytidine5-diphospho-2-C-methyl-D-erythritol ⇌ CMP + 2-C-methyl-D-erythritol2-4-cyclodiphosphate in the cytosol. 2-Phospho-4-(cytidine 5'-diphospho)-2-C-methyl-D-erythritol CMP-lyase (cyclizing) (EC 4.6.1.12), encoded by ispF. KEGG R05637.
- NADPH + H+ + 1-Hydroxy-2-methyl-2-butenyl 4-diphosphate → H2O + NADP + Isopentenyldiphosphate in the cytosol. isopentenyl-diphosphate:NAD(P)+ oxidoreductase (EC 1.17.1.2), encoded by ispH. KEGG R05884.